alpha-Linolenic acid metabolism in Thermus scotoductus (strain ATCC 700910 / SA-01)
Subsystem of Path2Models BMID000000140551, a genome-scale metabolic model of Thermus scotoductus (strain ATCC 700910 / SA-01). It holds 10 reactions and 11 genes.
The model assigns no subsystems; reactions are grouped by the KEGG pathway of their KEGG reaction, so a group may be only a fragment of its pathway. Arrows are two-way because the pipeline did not curate directions.

- CoA + OPC4-3-ketoacyl-CoA <=> acetyl-CoA(4-) + jasmonoyl-CoA in the intracellular. R07899 (EC 2.3.1.16), encoded by TSC_c13190 or MetaCyc_GCD4_1268_MONOMER or MetaCyc_GCD4_897_MONOMER or MetaCyc_GCD4_1316_MONOMER. KEGG R07899.
- H2O + jasmonoyl-CoA <=> H(+) + CoA + (+)-7-iso-jasmonate in the intracellular. R07902 (EC 3.1.2.20, 3.2.1.-), encoded by MetaCyc_GCD4_431_MONOMER or MetaCyc_GCD4_1208_MONOMER. KEGG R07902.
- CoA + OPC6-3-ketoacyl-CoA <=> acetyl-CoA(4-) + OPC4-CoA in the intracellular. R07895 (EC 2.3.1.16), encoded by TSC_c13190 or MetaCyc_GCD4_1268_MONOMER or MetaCyc_GCD4_897_MONOMER or MetaCyc_GCD4_1316_MONOMER. KEGG R07895.
- CoA + OPC8-3-ketoacyl-CoA <=> acetyl-CoA(4-) + OPC6-CoA in the intracellular. R07891 (EC 2.3.1.16), encoded by TSC_c13190 or MetaCyc_GCD4_1268_MONOMER or MetaCyc_GCD4_897_MONOMER or MetaCyc_GCD4_1316_MONOMER. KEGG R07891.
- H2O + OPC6-trans-2-enoyl-CoA <=> OPC6-3-hydroxyacyl-CoA in the intracellular. R07893 (EC 4.2.1.17, 4.2.1.74), encoded by MetaCyc_GCD4_826_MONOMER or MetaCyc_GCD4_1317_MONOMER or MetaCyc_GCD4_2255_MONOMER or MetaCyc_GCD4_265_MONOMER. KEGG R07893.
- H(+) + NADH(2-) + OPC6-3-ketoacyl-CoA <=> OPC6-3-hydroxyacyl-CoA + NAD(+) in the intracellular. R07894 (EC 1.1.1.211, 1.1.1.35), encoded by MetaCyc_GCD4_898_MONOMER or MetaCyc_GCD4_1317_MONOMER. KEGG R07894.
- H(+) + NADH(2-) + OPC8-3-ketoacyl-CoA <=> OPC8-3-hydroxyacyl-CoA + NAD(+) in the intracellular. R07890 (EC 1.1.1.211, 1.1.1.35), encoded by MetaCyc_GCD4_898_MONOMER or MetaCyc_GCD4_1317_MONOMER. KEGG R07890.
- H2O + OPC8-trans-2-enoyl-CoA <=> OPC8-3-hydroxyacyl-CoA in the intracellular. R07889 (EC 4.2.1.17, 4.2.1.74), encoded by MetaCyc_GCD4_826_MONOMER or MetaCyc_GCD4_1317_MONOMER or MetaCyc_GCD4_2255_MONOMER or MetaCyc_GCD4_265_MONOMER. KEGG R07889.
- H(+) + NADH(2-) + OPC4-3-ketoacyl-CoA <=> OPC4-3-hydroxyacyl-CoA + NAD(+) in the intracellular. R07898 (EC 1.1.1.211, 1.1.1.35), encoded by MetaCyc_GCD4_898_MONOMER or MetaCyc_GCD4_1317_MONOMER. KEGG R07898.
- H2O + OPC4-trans-2-enoyl-CoA <=> OPC4-3-hydroxyacyl-CoA in the intracellular. R07897 (EC 4.2.1.17, 4.2.1.74), encoded by MetaCyc_GCD4_826_MONOMER or MetaCyc_GCD4_1317_MONOMER or MetaCyc_GCD4_2255_MONOMER or MetaCyc_GCD4_265_MONOMER. KEGG R07897.